Purine synthesis in Cutibacterium acnes HL046PA1
Subsystem of AGORA2 Cutibacterium acnes HL046PA1, a genome-scale metabolic model of Cutibacterium acnes HL046PA1, version 2.01. It holds 11 reactions and 10 genes.

1. adenylsuccinate lyase (ADSL1r), EC 4.3.2.2
   N6-(1,2-Dicarboxyethyl)-AMP ⇌ AMP + Fumarate  (cytosol)
   Genes: (WP_002524426.1 or HMPREF9592_RS09865) or (HMPREF9592_RS09865 or WP_002524426.1)

2. adenylosuccinate lyase (ADSL2r), EC 4.3.2.2
   (S)-2-[5-Amino-1-(5-phospho-D-ribosyl)imidazole-4-carboxamido]succinate ⇌ 5-Amino-1-(5-Phospho-D-ribosyl)imidazole-4-carboxamide + Fumarate  (cytosol)
   Genes: (HMPREF9592_RS09865 or WP_002524426.1) or (WP_002524426.1 or HMPREF9592_RS09865)

3. Phosphoribosylaminoimidazolecarboxamide Formyltransferase (AICART), EC 2.1.2.3
   10-Formyltetrahydrofolate + 5-Amino-1-(5-Phospho-D-ribosyl)imidazole-4-carboxamide ⇌ 5-Formamido-1-(5-phospho-D-ribosyl)imidazole-4-carboxamide + 5,6,7,8-Tetrahydrofolate  (cytosol)
   Genes: 765094.3.2023_12.peg

4. IMP Cyclohydrolase (IMPC), EC 2.1.2.3, 3.5.4.10
   Water + IMP ⇌ 5-Formamido-1-(5-phospho-D-ribosyl)imidazole-4-carboxamide  (cytosol)
   Genes: 765094.3.2023_12.peg

5. Glutamine Phosphoribosyldiphosphate Amidotransferase (GLUPRT), EC 2.4.2.14
   L-glutamine + Water + 5-Phospho-alpha-D-ribose 1-diphosphate → L-glutamate + Diphosphate + 5-Phospho-beta-D-ribosylamine  (cytosol)
   Genes: 765094.3.117.peg

6. phosphoribosylglycinamide synthetase (PRAGS), EC 6.3.4.13
   ATP + Glycine + 5-Phospho-beta-D-ribosylamine → ADP + N1-(5-Phospho-D-ribosyl)glycinamide + proton + hydrogenphosphate  (cytosol)
   Genes: 765094.3.250.peg

7. phosphoribosylglycinamide formyltransferase, irreversible (GARFTi), EC 2.1.2.2
   10-Formyltetrahydrofolate + N1-(5-Phospho-D-ribosyl)glycinamide → N2-Formyl-N1-(5-phospho-D-ribosyl)glycinamide + proton + 5,6,7,8-Tetrahydrofolate  (cytosol)
   Genes: 765094.3.2024_3.peg

8. Phosphoribosylformylglycinamidine Synthase (PRFGS), EC 6.3.5.3
   ATP + N2-Formyl-N1-(5-phospho-D-ribosyl)glycinamide + L-glutamine + Water → ADP + 2-(Formamido)-N1-(5-phospho-D-ribosyl)acetamidine + L-glutamate + proton + hydrogenphosphate  (cytosol)
   Genes: 765094.3.244_6.peg

9. phosphoribosylaminoimidazole synthase (PRAIS), EC 6.3.3.1
   ATP + 2-(Formamido)-N1-(5-phospho-D-ribosyl)acetamidine → ADP + 5-amino-1-(5-phospho-D-ribosyl)imidazole + 2 proton + hydrogenphosphate  (cytosol)
   Genes: 765094.3.118_8.peg

10. Phosphoribosylaminoimidazole carboxylase (AIRC4), EC 4.1.1.21
   5-amino-1-(5-phospho-D-ribosyl)imidazole + ATP + Bicarbonate → 5-amino-1-(5-phospho-D-ribosyl)imidazole-4-carboxylate + ADP + proton + hydrogenphosphate  (cytosol)
   Genes: 765094.3.202_9.peg

11. phosphoribosylaminoimidazolesuccinocarboxamide synthase (PRASCSi), EC 6.3.2.6
   5-amino-1-(5-phospho-D-ribosyl)imidazole-4-carboxylate + L-aspartate + ATP → (S)-2-[5-Amino-1-(5-phospho-D-ribosyl)imidazole-4-carboxamido]succinate + ADP + proton + hydrogenphosphate  (cytosol)
   Genes: 765094.3.245_10.peg

Genes: WP_002524426.1, HMPREF9592_RS09865, 765094.3.2023_12.peg, 765094.3.202_9.peg, 765094.3.2024_3.peg, 765094.3.117.peg, 765094.3.250.peg, 765094.3.118_8.peg, 765094.3.245_10.peg, 765094.3.244_6.peg